Path2Models BMID000000140426: D-Alanine metabolism
Organism: Bartonella quintana (strain Toulouse)
2 reactions and 2 genes.
The model assigns no subsystems; reactions are grouped by the KEGG pathway of their KEGG reaction, so a group may be only a fragment of its pathway. Arrows are two-way because the pipeline did not curate directions.

- H(+) + D-alanyl-D-alanine + ADP + phosphate <=> 2 D-alanine zwitterion + ATP in the intracellular. D-alanine:D-alanine ligase (ADP-forming) (EC 6.3.2.4), encoded by BQ08830.
- D-alanine zwitterion <=> L-alanine zwitterion in the intracellular. alanine racemase (EC 5.1.1.1), encoded by BQ10100.

Genes: BQ08830, BQ10100